Pyrimidine catabolism in Helicobacter pylori Puno120
Subsystem of AGORA2 Helicobacter pylori Puno120, a genome-scale metabolic model of Helicobacter pylori Puno120, version 2.01. It holds 7 reactions and 6 genes.
Reactions are grouped by the subsystem they have in other AGORA2 strains.

reaction | equation | compartment | EC | gene rule | PMID
ATP:2-deoxy-5-hydroxymethylcytidine-5-diphosphate phosphotransferase | 2-Deoxy-5-hydroxymethylcytidine-5-diphosphate + ATP <-> 2-Deoxy-5-hydroxymethylcytidine-5-triphosphate + ADP | cytoplasm | - | WP_000813736.1 | -
Cytidine Deaminase | Cytidine + H2O + H+ -> Ammonium + Uridine | cytoplasm | 3.5.4.5 | HPPN120_RS02735 | -
Deoxycytidine Deaminase | Deoxycytidine + H2O + H+ -> Deoxyuridine + Ammonium | cytoplasm | 3.5.4.5 | HPPN120_RS02735 | -
DUTP Diphosphatase | dUTP + H2O -> dUMP + H+ + Diphosphate | cytoplasm | 3.6.1.-, 3.6.1.23, 3.6.1.9 | HPPN120_RS04110 or WP_000694164.1 | -
5-Nucleotidase (dUMP) | dUMP + H2O -> Deoxyuridine + phosphate | cytoplasm | 3.1.3.5, 3.1.3.89 | HPPN120_RS04410 | -
5, 6-Dihydrouracil:NAD+ Oxidoreductase | 5,6-dihydrouracil + NAD+ -> H+ + NADH + uracil | cytoplasm | 1.3.1.1 | WP_000643531.1 | -
5, 6-Dihydrothymine:NAD+ Oxidoreductase | H+ + NADH + Thymine -> 5,6-dihydrothymine + NAD+ | cytoplasm | 1.3.1.1 | WP_000643531.1 | -

Genes: WP_000813736.1, HPPN120_RS02735, HPPN120_RS04110, WP_000694164.1, HPPN120_RS04410, WP_000643531.1